Peptide metabolism in Homo sapiens (part 2 of 2)
Subsystem of blankName (saracardoso/Metabolic_Models), a genome-scale metabolic model of Homo sapiens. It holds 242 reactions.

reaction | equation | compartment | EC | gene rule | PMID
Metabolism (Formation/Degradation) of LeuProArg | 2 H2O + Leucyl-Prolyl-Arginine → arginine + leucine + proline | cytosol | - | - | - Closed in the default model.
Metabolism (Formation/Degradation) of LeuSerTrp | 2 H2O + Leucyl-Seryl-Tryptophan → leucine + serine + tryptophan | cytosol | - | - | - Closed in the default model.
Metabolism (Formation/Degradation) of LeuTrp | H2O + Leucyl-Tryptophan → leucine + tryptophan | cytosol | - | - | - Closed in the default model.
Metabolism (Formation/Degradation) of LeuTrpArg | 2 H2O + Leucyl-Tryptophanyl-Arginine → arginine + leucine + tryptophan | cytosol | - | - | - Closed in the default model.
Metabolism (Formation/Degradation) of Leutyrtyr | 2 H2O + Leucyl-Tyrosyl-Tyrosine → leucine + 2 tyrosine | cytosol | - | - | - Closed in the default model.
Metabolism (Formation/Degradation) of LeuVal | H2O + Leucyl-Valine → leucine + valine | cytosol | - | - | - Closed in the default model.
Metabolism (Formation/Degradation) of LysArgLeu | H+ + 2 H2O + Lysyl-Arginyl-Leucine → arginine + leucine + lysine | cytosol | - | - | - Closed in the default model.
Metabolism (Formation/Degradation) of LysCysHis | 2 H2O + Lysyl-Cysteinyl-Histidine → cysteine + histidine + lysine | cytosol | - | - | - Closed in the default model.
Metabolism (Formation/Degradation) of LysGlnPhe | 2 H2O + Lysyl-Glutaminyl-Phenylalanine → glutamine + lysine + phenylalanine | cytosol | - | - | - Closed in the default model.
Metabolism (Formation/Degradation) of LysLysLys | 2 H2O + Lysyl-Lysyl-Lysine → 3 lysine | cytosol | - | - | - Closed in the default model.
Metabolism (Formation/Degradation) of LysPheIle | 2 H2O + Lysyl-Phenylalanyl-Isoleucine → isoleucine + lysine + phenylalanine | cytosol | - | - | - Closed in the default model.
Metabolism (Formation/Degradation) of LysTrpArg | 2 H2O + Lysyl-Tryptophanyl-Arginine → arginine + lysine + tryptophan | cytosol | - | - | - Closed in the default model.
Metabolism (Formation/Degradation) of LystyrIle | 2 H2O + Lysyl-Tyrosyl-Isoleucine → isoleucine + lysine + tyrosine | cytosol | - | - | - Closed in the default model.
Metabolism (Formation/Degradation) of LysValPhe | 2 H2O + Lysyl-Valyl-Phenylalanine → lysine + phenylalanine + valine | cytosol | - | - | - Closed in the default model.
Metabolism (Formation/Degradation) of LysValTrp | 2 H2O + Lysyl-Valyl-Tryptophan → lysine + tryptophan + valine | cytosol | - | - | - Closed in the default model.
Metabolism (Formation/Degradation) of MetArgLeu | 2 H2O + Methionyl-Arginyl-Leucine → arginine + leucine + methionine | cytosol | - | - | - Closed in the default model.
Metabolism (Formation/Degradation) of MetAsntyr | 2 H2O + Methionyl-Asparaginyl-Tyrosine → asparagine + methionine + tyrosine | cytosol | - | - | - Closed in the default model.
Metabolism (Formation/Degradation) of MetGlntyr | 2 H2O + Methionyl-Glutaminyl-Tyrosine → glutamine + methionine + tyrosine | cytosol | - | - | - Closed in the default model.
Metabolism (Formation/Degradation) of MetGlyArg | 2 H2O + Methionyl-Glycyl-Arginine → arginine + glycine + methionine | cytosol | - | - | - Closed in the default model.
Metabolism (Formation/Degradation) of MetHisLys | 2 H2O + Methionyl-Histidyl-Lysine → histidine + lysine + methionine | cytosol | - | - | - Closed in the default model.
Metabolism (Formation/Degradation) of MetMetIle | 2 H2O + Methionyl-Methionyl-Isoleucine → isoleucine + 2 methionine | cytosol | - | - | - Closed in the default model.
Metabolism (Formation/Degradation) of MetPheArg | 2 H2O + Methionyl-Phenylalanyl-Arginine → arginine + methionine + phenylalanine | cytosol | - | - | - Closed in the default model.
Metabolism (Formation/Degradation) of MetTrpPhe | 2 H2O + Methionyl-Tryptophanyl-Phenylalanine → methionine + phenylalanine + tryptophan | cytosol | - | - | - Closed in the default model.
Metabolism (Formation/Degradation) of PheAsnMet | 2 H2O + Phenylalanyl-Asparaginyl-Methionine → asparagine + methionine + phenylalanine | cytosol | - | - | - Closed in the default model.
Metabolism (Formation/Degradation) of PheAsp | H2O + Phenylalanyl-Aspartate → aspartate + phenylalanine | cytosol | - | - | - Closed in the default model.
Metabolism (Formation/Degradation) of PheGlnPhe | 2 H2O + Phenylalanyl-Glutaminyl-Phenylalanine → glutamine + 2 phenylalanine | cytosol | - | - | - Closed in the default model.
Metabolism (Formation/Degradation) of PheLeu | H2O + Phenylalanyl-Leucine → leucine + phenylalanine | cytosol | - | - | - Closed in the default model.
Metabolism (Formation/Degradation) of PheLeuAsp | 2 H2O + Phenylalanyl-Leucyl-Aspartate → aspartate + leucine + phenylalanine | cytosol | - | - | - Closed in the default model.
Metabolism (Formation/Degradation) of PheLeuHis | 2 H2O + Phenylalanyl-Leucyl-Histidine → histidine + leucine + phenylalanine | cytosol | - | - | - Closed in the default model.
Metabolism (Formation/Degradation) of PheLysAla | 2 H2O + Phenylalanyl-Lysyl-Alanine → alanine + lysine + phenylalanine | cytosol | - | - | - Closed in the default model.
Metabolism (Formation/Degradation) of PheLysPro | 2 H2O + Phenylalanyl-Lysyl-Proline → lysine + phenylalanine + proline | cytosol | - | - | - Closed in the default model.
Metabolism (Formation/Degradation) of PhePhe | H2O + Phenylalanyl-Phenylalanine → 2 phenylalanine | cytosol | - | - | - Closed in the default model.
Metabolism (Formation/Degradation) of PhePheAsn | 2 H2O + Phenylalanyl-Phenylalaninyl-Asparagine → asparagine + 2 phenylalanine | cytosol | - | - | - Closed in the default model.
Metabolism (Formation/Degradation) of PhePheThr | 2 H2O + Phenylalanyl-Phenylalaninyl-Threonine → 2 phenylalanine + threonine | cytosol | - | - | - Closed in the default model.
Metabolism (Formation/Degradation) of PheProArg | 2 H2O + Phenylalanyl-Prolyl-Arginine → arginine + phenylalanine + proline | cytosol | - | - | - Closed in the default model.
Metabolism (Formation/Degradation) of PheSerTrp | 2 H2O + Phenylalanyl-Seryl-Tryptophan → phenylalanine + serine + tryptophan | cytosol | - | - | - Closed in the default model.
Metabolism (Formation/Degradation) of PheThrLys | 2 H2O + Phenylalanyl-Threonyl-Lysine → lysine + phenylalanine + threonine | cytosol | - | - | - Closed in the default model.
Metabolism (Formation/Degradation) of PheTrpLeu | 2 H2O + Phenylalanyl-Tryptophanyl-Leucine → leucine + phenylalanine + tryptophan | cytosol | - | - | - Closed in the default model.
Metabolism (Formation/Degradation) of Phetyr | H2O + Phenylalanyl-Tyrosine → phenylalanine + tyrosine | cytosol | - | - | - Closed in the default model.
Metabolism (Formation/Degradation) of PhetyrGln | 2 H2O + Phenylalanyl-Tyrosinyl-Glutamine → glutamine + phenylalanine + tyrosine | cytosol | - | - | - Closed in the default model.
Metabolism (Formation/Degradation) of PhetyrLys | 2 H2O + Phenylalanyl-Tyrosinyl-Lysine → lysine + phenylalanine + tyrosine | cytosol | - | - | - Closed in the default model.
Metabolism (Formation/Degradation) of ProArgAsp | 2 H2O + Prolyl-Arginyl-Aspartate → arginine + aspartate + proline | cytosol | - | - | - Closed in the default model.
Metabolism (Formation/Degradation) of ProArgCys | 2 H2O + Prolyl-Arginyl-Cysteine → arginine + cysteine + proline | cytosol | - | - | - Closed in the default model.
Metabolism (Formation/Degradation) of ProAsnCys | 2 H2O + Prolyl-Asparaginyl-Cysteine → asparagine + cysteine + proline | cytosol | - | - | - Closed in the default model.
Metabolism (Formation/Degradation) of ProCys | H2O + Prolyl-Cysteine → cysteine + proline | cytosol | - | - | - Closed in the default model.
Metabolism (Formation/Degradation) of ProGlnPro | 2 H2O + Prolyl-Glutaminyl-Proline → glutamine + 2 proline | cytosol | - | - | - Closed in the default model.
Metabolism (Formation/Degradation) of ProGluLys | 2 H2O + Prolyl-Glutamatsyl-Lysine → glutamate + lysine + proline | cytosol | - | - | - Closed in the default model.
Metabolism (Formation/Degradation) of ProHis | H2O + Prolyl-Histidine → histidine + proline | cytosol | - | - | - Closed in the default model.
Metabolism (Formation/Degradation) of ProLeuArg | 2 H2O + Prolyl-Leucyl-Arginine → arginine + leucine + proline | cytosol | - | - | - Closed in the default model.
Metabolism (Formation/Degradation) of ProLysPro | 2 H2O + Prolyl-Lysyl-Proline → lysine + 2 proline | cytosol | - | - | - Closed in the default model.
Metabolism (Formation/Degradation) of ProPhe | H2O + Prolyl-Phenylalanine → phenylalanine + proline | cytosol | - | - | - Closed in the default model.
Metabolism (Formation/Degradation) of ProProArg | 2 H2O + Prolyl-Prolyl-Arginine → arginine + 2 proline | cytosol | - | - | - Closed in the default model.
Metabolism (Formation/Degradation) of ProProPro | 2 H2O + Prolyl-Prolyl-Proline → 3 proline | cytosol | - | - | - Closed in the default model.
Metabolism (Formation/Degradation) of ProTrpLys | 2 H2O + Prolyl-Tryptophanyl-Lysine → lysine + proline + tryptophan | cytosol | - | - | - Closed in the default model.
Metabolism (Formation/Degradation) of ProTrpThr | 2 H2O + Prolyl-Tryptophanyl-Threonine → proline + threonine + tryptophan | cytosol | - | - | - Closed in the default model.
Metabolism (Formation/Degradation) of ProValGln | 2 H2O + Prolyl-Valyl-Glutamine → glutamine + proline + valine | cytosol | - | - | - Closed in the default model.
Metabolism (Formation/Degradation) of SerArgAla | 2 H2O + Seryl-Arginyl-Alanine → alanine + arginine + serine | cytosol | - | - | - Closed in the default model.
Metabolism (Formation/Degradation) of SerArgTrp | 2 H2O + Seryl-Arginyl-Tryptophan → arginine + serine + tryptophan | cytosol | - | - | - Closed in the default model.
Metabolism (Formation/Degradation) of SerCysArg | 2 H2O + Seryl-Cysteinyl-Arginine → arginine + cysteine + serine | cytosol | - | - | - Closed in the default model.
Metabolism (Formation/Degradation) of SerGlyGlu | 2 H2O + Seryl-Glycyl-Glutamate → glutamate + glycine + serine | cytosol | - | - | - Closed in the default model.
Metabolism (Formation/Degradation) of SerLysHis | 2 H2O + Seryl-Lysyl-Histidine → histidine + lysine + serine | cytosol | - | - | - Closed in the default model.
Metabolism (Formation/Degradation) of SerTrpHis | 2 H2O + Seryl-Tryptophanyl-Histidine → histidine + serine + tryptophan | cytosol | - | - | - Closed in the default model.
Metabolism (Formation/Degradation) of ThrArgtyr | 2 H2O + Threonyl-Arginyl-Tyrosine → arginine + threonine + tyrosine | cytosol | - | - | - Closed in the default model.
Metabolism (Formation/Degradation) of ThrAsntyr | 2 H2O + Threonyl-Asparaginyl-Tyrosine → asparagine + threonine + tyrosine | cytosol | - | - | - Closed in the default model.
Metabolism (Formation/Degradation) of ThrGlntyr | 2 H2O + Threonyl-Glutaminyl-Tyrosine → glutamine + threonine + tyrosine | cytosol | - | - | - Closed in the default model.
Metabolism (Formation/Degradation) of ThrHisHis | 2 H2O + Threonyl-Histidinyl-Histidine → 2 histidine + threonine | cytosol | - | - | - Closed in the default model.
Metabolism (Formation/Degradation) of ThrIleArg | 2 H2O + Threonyl-Isoleucyl-Arginine → arginine + isoleucine + threonine | cytosol | - | - | - Closed in the default model.
Metabolism (Formation/Degradation) of ThrMetArg | 2 H2O + Threonyl-Methionyl-Arginine → arginine + methionine + threonine | cytosol | - | - | - Closed in the default model.
Metabolism (Formation/Degradation) of ThrPheArg | 2 H2O + Threonyl-Phenylalanyl-Arginine → arginine + phenylalanine + threonine | cytosol | - | - | - Closed in the default model.
Metabolism (Formation/Degradation) of ThrSerArg | 2 H2O + Threonyl-Seryl-Arginine → arginine + serine + threonine | cytosol | - | - | - Closed in the default model.
Metabolism (Formation/Degradation) of ThrThrArg | 2 H2O + Threonyl-Threonyl-Arginine → arginine + 2 threonine | cytosol | - | - | - Closed in the default model.
Metabolism (Formation/Degradation) of ThrtyrMet | 2 H2O + Threonyl-Tyrosyl-Methionine → methionine + threonine + tyrosine | cytosol | - | - | - Closed in the default model.
Metabolism (Formation/Degradation) of TrpAlaPro | 2 H2O + Tryptophanyl-Alanyl-Proline → alanine + proline + tryptophan | cytosol | - | - | - Closed in the default model.
Metabolism (Formation/Degradation) of TrpArgAla | 2 H2O + Tryptophanyl-Arginyl-Alanine → alanine + arginine + tryptophan | cytosol | - | - | - Closed in the default model.
Metabolism (Formation/Degradation) of TrpAspAsp | 2 H2O + Tryptophanyl-Aspartyl-Aspartate → 2 aspartate + tryptophan | cytosol | - | - | - Closed in the default model.
Metabolism (Formation/Degradation) of TrpGluGly | 2 H2O + Tryptophanyl-Glutamyl-Glycine → glutamate + glycine + tryptophan | cytosol | - | - | - Closed in the default model.
Metabolism (Formation/Degradation) of TrpGluLeu | 2 H2O + Tryptophanyl-Glutamyl-Leucine → glutamate + leucine + tryptophan | cytosol | - | - | - Closed in the default model.
Metabolism (Formation/Degradation) of TrpGluPro | 2 H2O + Tryptophanyl-Glutamyl-Proline → glutamate + proline + tryptophan | cytosol | - | - | - Closed in the default model.
Metabolism (Formation/Degradation) of TrpGlutyr | 2 H2O + Tryptophanyl-Glutamyl-Tyrosine → glutamate + tryptophan + tyrosine | cytosol | - | - | - Closed in the default model.
Metabolism (Formation/Degradation) of TrpGlyVal | 2 H2O + Tryptophanyl-Glycyl-Valine → glycine + tryptophan + valine | cytosol | - | - | - Closed in the default model.
Metabolism (Formation/Degradation) of TrpHisMet | 2 H2O + Tryptophanyl-Histidyl-Methionine → histidine + methionine + tryptophan | cytosol | - | - | - Closed in the default model.
Metabolism (Formation/Degradation) of TrpIleLys | 2 H2O + Tryptophanyl-Isoleucyl-Lysine → isoleucine + lysine + tryptophan | cytosol | - | - | - Closed in the default model.
Metabolism (Formation/Degradation) of TrpIleTrp | 2 H2O + Tryptophanyl-Isoleucyl-Tryptophan → isoleucine + 2 tryptophan | cytosol | - | - | - Closed in the default model.
Metabolism (Formation/Degradation) of TrpLeuVal | 2 H2O + Tryptophanyl-Leucyl-Valine → leucine + tryptophan + valine | cytosol | - | - | - Closed in the default model.
Metabolism (Formation/Degradation) of TrpLys | H2O + Tryptophanyl-Lysine → lysine + tryptophan | cytosol | - | - | - Closed in the default model.
Metabolism (Formation/Degradation) of TrpMetArg | 2 H2O + Tryptophanyl-Methionyl-Arginine → arginine + methionine + tryptophan | cytosol | - | - | - Closed in the default model.
Metabolism (Formation/Degradation) of TrpMetVal | 2 H2O + Tryptophanyl-Methionyl-Valine → methionine + tryptophan + valine | cytosol | - | - | - Closed in the default model.
Metabolism (Formation/Degradation) of TrpPhe | H2O + Tryptophanyl-Phenylalanine → phenylalanine + tryptophan | cytosol | - | - | - Closed in the default model.
Metabolism (Formation/Degradation) of TrpProVal | 2 H2O + Tryptophanyl-Prolyl-Valine → proline + tryptophan + valine | cytosol | - | - | - Closed in the default model.
Metabolism (Formation/Degradation) of TrpSertyr | 2 H2O + Tryptophanyl-Seryl-Tyrosine → serine + tryptophan + tyrosine | cytosol | - | - | - Closed in the default model.
Metabolism (Formation/Degradation) of TrpThrGlu | 2 H2O + Tryptophanyl-Threonyl-Glutamate → glutamate + threonine + tryptophan | cytosol | - | - | - Closed in the default model.
Metabolism (Formation/Degradation) of TrpThrIle | 2 H2O + Tryptophanyl-Threonyl-Isoleucine → isoleucine + threonine + tryptophan | cytosol | - | - | - Closed in the default model.
Metabolism (Formation/Degradation) of TrpThrtyr | 2 H2O + Tryptophanyl-Threonyl-Tyrosine → threonine + tryptophan + tyrosine | cytosol | - | - | - Closed in the default model.
Metabolism (Formation/Degradation) of TrptyrGln | 2 H2O + Tryptophanyl-Tyrosyl-Glutamine → glutamine + tryptophan + tyrosine | cytosol | - | - | - Closed in the default model.
Metabolism (Formation/Degradation) of Trptyrtyr | 2 H2O + Tryptophanyl-Tyrosyl-Tyrosine → tryptophan + 2 tyrosine | cytosol | - | - | - Closed in the default model.
Metabolism (Formation/Degradation) of TrpValAsp | 2 H2O + Tryptophanyl-Valyl-Aspartate → aspartate + tryptophan + valine | cytosol | - | - | - Closed in the default model.
Metabolism (Formation/Degradation) of TyrAla | H2O + Tyrosyl-Alanine → alanine + tyrosine | cytosol | - | - | - Closed in the default model.
Metabolism (Formation/Degradation) of TyrAlaPhe | 2 H2O + Tyrosyl-Alaninyl-Phenylalanine → alanine + phenylalanine + tyrosine | cytosol | - | - | - Closed in the default model.
Metabolism (Formation/Degradation) of TyrArgGlu | 2 H2O + Tyrosyl-Arginyl-Glutamate → arginine + glutamate + tyrosine | cytosol | - | - | - Closed in the default model.
Metabolism (Formation/Degradation) of TyrArgSer | 2 H2O + Tyrosyl-Arginyl-Serine → arginine + serine + tyrosine | cytosol | - | - | - Closed in the default model.
Metabolism (Formation/Degradation) of TyrAspArg | 2 H2O + Tyrosyl-Aspartyl-Arginine → arginine + aspartate + tyrosine | cytosol | - | - | - Closed in the default model.
Metabolism (Formation/Degradation) of TyrCysGly | 2 H2O + Tyrosyl-Cysteinyl-Glycine → cysteine + glycine + tyrosine | cytosol | - | - | - Closed in the default model.
Metabolism (Formation/Degradation) of TyrCysThr | 2 H2O + Tyrosyl-Cysteinyl-Threonine → cysteine + threonine + tyrosine | cytosol | - | - | - Closed in the default model.
Metabolism (Formation/Degradation) of TyrGlu | H2O + Tyrosyl-Glutamate → glutamate + tyrosine | cytosol | - | - | - Closed in the default model.
Metabolism (Formation/Degradation) of TyrLeuArg | 2 H2O + Tyrosyl-Leucyl-Arginine → arginine + leucine + tyrosine | cytosol | - | - | - Closed in the default model.
Metabolism (Formation/Degradation) of TyrPhetyr | 2 H2O + Tyrosyl-Phenylalanyl-Tyrosine → phenylalanine + 2 tyrosine | cytosol | - | - | - Closed in the default model.
Metabolism (Formation/Degradation) of TyrThr | H2O + Tyrosyl-Threonine → threonine + tyrosine | cytosol | - | - | - Closed in the default model.
Metabolism (Formation/Degradation) of TyrTrpPhe | 2 H2O + Tyrosyl-Tryptophanyl-Phenylalanine → phenylalanine + tryptophan + tyrosine | cytosol | - | - | - Closed in the default model.
Metabolism (Formation/Degradation) of Tyrtyr | H2O + Tyrosyl-Tyrosine → 2 tyrosine | cytosol | - | - | - Closed in the default model.
Metabolism (Formation/Degradation) of TyrValMet | 2 H2O + Tyrosyl-Valyl-Methionine → methionine + tyrosine + valine | cytosol | - | - | - Closed in the default model.
Metabolism (Formation/Degradation) of ValArgGly | 2 H2O + Valyl-Arginyl-Glycine → arginine + glycine + valine | cytosol | - | - | - Closed in the default model.
Metabolism (Formation/Degradation) of ValHisAsn | 2 H2O + Valyl-Histidyl-Asparagine → asparagine + histidine + valine | cytosol | - | - | - Closed in the default model.
Metabolism (Formation/Degradation) of ValLeuPhe | 2 H2O + Valyl-Leucyl-Phenylalanine → leucine + phenylalanine + valine | cytosol | - | - | - Closed in the default model.
Metabolism (Formation/Degradation) of ValLystyr | 2 H2O + Valyl-Lysyl-Tyrosine → lysine + tyrosine + valine | cytosol | - | - | - Closed in the default model.
Metabolism (Formation/Degradation) of ValPheArg | 2 H2O + Valyl-Phenylalanyl-Arginine → arginine + phenylalanine + valine | cytosol | - | - | - Closed in the default model.
Metabolism (Formation/Degradation) of ValProTrp | 2 H2O + Valyl-Prolyl-Tryptophan → proline + tryptophan + valine | cytosol | - | - | - Closed in the default model.
Metabolism (Formation/Degradation) of ValSerArg | 2 H2O + Valyl-Seryl-Arginine → arginine + serine + valine | cytosol | - | - | - Closed in the default model.
Metabolism (Formation/Degradation) of ValTrpPhe | 2 H2O + Valyl-Tryptophanyl-Phenylalanine → phenylalanine + tryptophan + valine | cytosol | - | - | - Closed in the default model.
Metabolism (Formation/Degradation) of ValVal | H2O + Valyl-Valine → 2 valine | cytosol | - | - | - Closed in the default model.